One subsystem of Model Exported from COBRA Toolbox (emilpaulitz/PCM), a genome-scale metabolic model of an organism or community that the file does not name: 3 reactions and 4 genes.

reaction | equation | compartment | EC | gene rule | PMID
rxn07654 | O2, oxygen + (9Z,12Z,15Z)-Octadecatrienoic acid => 9(S)-HPOT | chloroplast | 1.13.11.12 | LOC103719871 | -
(9S,13S)-10,11-dihydro-12-oxo-15-phytoenoate:NADP+ 4-oxidoreductasee | NADP+ + (9S,13S,15Z)-12-Oxo-10,11-dihydrophyto-15-enoate <=> NADPH + H+, proton + (9S,13S,15Z)-12-Oxophyto-10,15-dienoate | chloroplast | 1.3.1.42 | LOC103704761 or LOC120112143 | -
3-hexenol:NAD+ oxidoreductase | NADH + H+, proton + 3-Hexenal => NAD+ + 3-Hexenol | chloroplast | 1.1.1.1 | ADH | -

Genes: LOC103719871, ADH, LOC103704761, LOC120112143

Subsystem: alpha-Linolenic acid metabolism